One subsystem of EMBL GEMs Parabacteroides goldsteinii DSM 19448 WAL 12034, a genome-scale metabolic model of Parabacteroides goldsteinii DSM 19448 WAL 12034: 9 reactions and 11 genes.
The model file names no subsystems; reactions are grouped by the subsystem or pathway that their identifiers have in BiGG, VMH, KEGG or MetaCyc, so a group may be only a fragment of its pathway.

1. Acetate kinase, EC 2.7.2.15
   Acetate + ATP <=> Acetyl phosphate + ADP  (cytosol)
   Genes: WP_009859983.1

2. Phosphotransacetylase, EC 2.3.1.8
   Acetyl-CoA + Phosphate <=> Acetyl phosphate + Coenzyme A  (cytosol)
   Genes: WP_046146097.1

3. Alcohol dehydrogenase (ethanol), EC 1.1.1.71
   Ethanol + Nicotinamide adenine dinucleotide <=> Acetaldehyde + H+ + Nicotinamide adenine dinucleotide - reduced  (cytosol)
   Genes: K6V26_RS15590 [WP_087880785_1]

4. Aldose reductase (acetol)
   Acetol + H+ + Nicotinamide adenine dinucleotide phosphate - reduced => (S)-Propane-1,2-diol + Nicotinamide adenine dinucleotide phosphate  (cytosol)

5. D-lactate dehydrogenase, EC 1.1.1.28
   D-Lactate + Nicotinamide adenine dinucleotide <=> H+ + Nicotinamide adenine dinucleotide - reduced + Pyruvate  (cytosol)
   Genes: WP_046147099.1

6. Pyruvate formate lyase, EC 2.3.1.54
   Coenzyme A + Pyruvate => Acetyl-CoA + Formate  (cytosol)
   Genes: pflB [WP_009859726_1] or (pflB [WP_009859726_1] and WP_046146537.1)

7. Pyruvate flavodoxin oxidoreductase, EC 1.2.7.-, 1.2.7.1
   Coenzyme A + H+ + Pyruvate + Flavodoxin (oxidized) - obsolete => Acetyl-CoA + CO2 + Flavodoxin (reduced) - obsolete  (cytosol)
   Genes: K6V26_RS20255 [WP_007655777_1] and WP_010802443.1

8. Pyruvate synthase
   Coenzyme A + 2 Flavodoxin semi oxidized + Pyruvate => Acetyl-CoA + CO2 + 2 Flavodoxin reduced + H+  (cytosol)
   Genes: WP_046147481.1

9. Oxaloacetate decarboxylase, EC 4.1.1.3
   H+ + Oxaloacetate => CO2 + Pyruvate  (cytosol)
   Genes: WP_007658285.1 or (WP_007658285.1 and K6V26_RS03885 [WP_046146585_1])

Subsystem: Pyruvate metabolism